One carbon pool by folate in an organism or community that the file does not name
Subsystem of Prevotella_28 (cgj-tang/MAMBO_MCMC_run), a genome-scale metabolic model of an organism or community that the file does not name. It holds 7 reactions and 4 genes.
The model file names no subsystems; reactions are grouped by the subsystem or pathway that their identifiers have in BiGG, VMH, KEGG or MetaCyc, so a group may be only a fragment of its pathway.

1. Formate:tetrahydrofolate ligase (ADP-forming) (rxn00690_c0), EC 6.3.4.3
   ATP + Formate + Tetrahydrofolate <-> ADP + Phosphate + 10-Formyltetrahydrofolate  (cytosol_0)
   Genes: kb|g.2777.peg.1774

2. 5,10-Methenyltetrahydrofolate 5-hydrolase(decyclizing) (rxn01211_c0), EC 3.5.4.9
   H2O + 5-10-Methenyltetrahydrofolate <-> H+ + 10-Formyltetrahydrofolate  (cytosol_0)
   Genes: ((kb|g.2777.peg.2038) and (kb|g.2777.peg.2038)) or (kb|g.2777.peg.1774)

3. 5,10-methylenetetrahydrofolate:NADP+ oxidoreductase (rxn00907_c0), EC 1.5.1.5
   NADP + 5-10-Methylenetetrahydrofolate <-> NADPH + 5-10-Methenyltetrahydrofolate  (cytosol_0)
   Genes: (kb|g.2777.peg.2038) and (kb|g.2777.peg.2038)

4. 5-Formyltetrahydrofolate cyclo-ligase (ADP-forming) (rxn01653_c0), EC 6.3.3.2
   ATP + 5-Formyltetrahydrofolate -> ADP + Phosphate + 5-10-Methenyltetrahydrofolate  (cytosol_0)
   Genes: kb|g.2777.peg.2124

5. 5,6,7,8-Tetrahydrofolate:NADP+ oxidoreductase (rxn00686_c0), EC 1.5.1.3
   NADP + Tetrahydrofolate <-> NADPH + H+ + Dihydrofolate  (cytosol_0)
   Genes: kb|g.2777.peg.223

6. Dihydrofolate:NADP+ oxidoreductase (rxn01602_c0), EC 1.5.1.3
   NADP + Dihydrofolate <-> NADPH + H+ + Folate  (cytosol_0)
   Genes: kb|g.2777.peg.223

7. 5-methyltetrahydrofolate:NAD+ oxidoreductase (rxn04954_c0), EC 1.5.1.20
   NADH + H+ + 5-10-Methylenetetrahydrofolate -> NAD + 5-Methyltetrahydrofolate  (cytosol_0)
   Genes: unknown gene